Peptidoglycan biosynthesis - Pseudonocardia sp. DSM 110487
KEGG pathway psds00550
Organism: Pseudonocardia sp. DSM 110487 (Prokaryotes > Bacteria > Actinomycetota > Pseudonocardia)
The steps and any description are KEGG's general ones. This genome's genes are matched to them by orthology.
Only part of this genome's gene assignments is listed here.
Class: Metabolism > Glycan biosynthesis and metabolism

Peptidoglycan is a macromolecule made of long aminosugar strands cross-linked by short peptides. It forms the cell wall in bacteria surrounding the cytoplasmic membrane. The glycan strands are typically comprised of repeating N-acetylglucosamine (GlcNAc) and N-acetylmuramic acid (MurNAc) disaccharides. Each MurNAc is linked to a peptide of three to five amino acid residues. Disaccharide subunits are first assembled on the cytoplasmic side of the bacterial membrane on a polyisoprenoid anchor (lipid I and II). Polymerization of disaccharide subunits by transglycosylases and cross-linking of glycan strands by transpeptidases occur on the other side of the membrane. Bacterial cell wall biosynthesis inhibitors form a major class of antibiotics.

## Reactions
  UDP-N-acetyl-alpha-D-glucosamine => UDP-N-acetyl-3-(1-carboxyvinyl)-D-glucosamine. Phosphoenolpyruvate + UDP-N-acetyl-alpha-D-glucosamine <=> UDP-N-acetyl-3-(1-carboxyvinyl)-D-glucosamine + Orthophosphate (R00660, EC 2.5.1.7). Catalysed by UDP-N-acetylglucosamine 1-carboxyvinyltransferase: murA (K1T35_40775).
  UDP-N-acetyl-3-(1-carboxyvinyl)-D-glucosamine => UDP-N-acetylmuramate. UDP-N-acetylmuramate + NAD+ <=> UDP-N-acetyl-3-(1-carboxyvinyl)-D-glucosamine + NADH + H+ (R03191, EC 1.3.1.98). Catalysed by UDP-N-acetylmuramate dehydrogenase: K1T35_03305.
  UDP-N-acetylmuramate => UDP-N-acetylmuramoyl-L-alanine. ATP + UDP-N-acetylmuramate + L-Alanine <=> ADP + Orthophosphate + UDP-N-acetylmuramoyl-L-alanine (R03193, EC 6.3.2.8). Catalysed by UDP-N-acetylmuramate--alanine ligase: murC (K1T35_30275).
  UDP-N-acetylmuramoyl-L-alanine => UDP-N-acetylmuramoyl-L-alanyl-D-glutamate. ATP + UDP-N-acetylmuramoyl-L-alanine + D-Glutamate <=> ADP + Orthophosphate + UDP-N-acetylmuramoyl-L-alanyl-D-glutamate (R02783, EC 6.3.2.9). Catalysed by UDP-N-acetylmuramoylalanine--D-glutamate ligase: murD (K1T35_30290).
  UDP-N-acetylmuramoyl-L-alanyl-gamma-D-glutamyl-L-lysine + D-Alanyl-D-alanine => UDPMurNAc(oyl-L-Ala-D-gamma-Glu-L-Lys-D-Ala-D-Ala). ATP + UDP-N-acetylmuramoyl-L-alanyl-gamma-D-glutamyl-L-lysine + D-Alanyl-D-alanine <=> ADP + Orthophosphate + UDPMurNAc(oyl-L-Ala-D-gamma-Glu-L-Lys-D-Ala-D-Ala) (R04573, EC 6.3.2.10). Catalysed by UDP-N-acetylmuramoyl-tripeptide--D-alanyl-D-alanine ligase: murF (K1T35_30300).
  UDPMurNAc(oyl-L-Ala-D-gamma-Glu-L-Lys-D-Ala-D-Ala) + di-trans,poly-cis-Undecaprenyl phosphate => MurAc(oyl-L-Ala-D-gamma-Glu-L-Lys-D-Ala-D-Ala)-diphospho-undecaprenol. UDPMurNAc(oyl-L-Ala-D-gamma-Glu-L-Lys-D-Ala-D-Ala) + di-trans,poly-cis-Undecaprenyl phosphate <=> UMP + MurAc(oyl-L-Ala-D-gamma-Glu-L-Lys-D-Ala-D-Ala)-diphospho-undecaprenol (R05629, EC 2.7.8.13). Catalysed by phospho-N-acetylmuramoyl-pentapeptide-transferase: mraY (K1T35_30295).
  MurAc(oyl-L-Ala-D-gamma-Glu-L-Lys-D-Ala-D-Ala)-diphospho-undecaprenol => Undecaprenyl-diphospho-N-acetylmuramoyl-(N-acetylglucosamine)-L-alanyl-gamma-D-glutamyl-L-lysyl-D-alanyl-D-alanine. MurAc(oyl-L-Ala-D-gamma-Glu-L-Lys-D-Ala-D-Ala)-diphospho-undecaprenol + UDP-N-acetyl-alpha-D-glucosamine <=> Undecaprenyl-diphospho-N-acetylmuramoyl-(N-acetylglucosamine)-L-alanyl-gamma-D-glutamyl-L-lysyl-D-alanyl-D-alanine + UDP (R05662, EC 2.4.1.227). Catalysed by UDP-N-acetylglucosamine--N-acetylmuramyl-(pentapeptide) pyrophosphoryl-undecaprenol N-acetylglucosamine transferase: murG (K1T35_30280).
  UDP-N-acetylmuramoyl-L-alanyl-D-glutamate => UDP-N-acetylmuramoyl-L-alanyl-gamma-D-glutamyl-meso-2,6-diaminopimelate. ATP + UDP-N-acetylmuramoyl-L-alanyl-D-glutamate + meso-2,6-Diaminoheptanedioate <=> ADP + Orthophosphate + UDP-N-acetylmuramoyl-L-alanyl-gamma-D-glutamyl-meso-2,6-diaminopimelate (R02788, EC 6.3.2.13). Catalysed by UDP-N-acetylmuramoyl-L-alanyl-D-glutamate--2,6-diaminopimelate ligase: K1T35_30305.
  UDP-N-acetylmuramoyl-L-alanyl-gamma-D-glutamyl-meso-2,6-diaminopimelate + D-Alanyl-D-alanine => UDP-N-acetylmuramoyl-L-alanyl-D-glutamyl-6-carboxy-L-lysyl-D-alanyl-D-alanine. ATP + UDP-N-acetylmuramoyl-L-alanyl-gamma-D-glutamyl-meso-2,6-diaminopimelate + D-Alanyl-D-alanine <=> ADP + Orthophosphate + UDP-N-acetylmuramoyl-L-alanyl-D-glutamyl-6-carboxy-L-lysyl-D-alanyl-D-alanine (R04617, EC 6.3.2.10). Catalysed by UDP-N-acetylmuramoyl-tripeptide--D-alanyl-D-alanine ligase: murF.
  UDP-N-acetylmuramoyl-L-alanyl-D-glutamyl-6-carboxy-L-lysyl-D-alanyl-D-alanine + di-trans,poly-cis-Undecaprenyl phosphate => Undecaprenyl-diphospho-N-acetylmuramoyl-L-alanyl-D-glutamyl-meso-2,6-diaminopimeloyl-D-alanyl-D-alanine. UDP-N-acetylmuramoyl-L-alanyl-D-glutamyl-6-carboxy-L-lysyl-D-alanyl-D-alanine + di-trans,poly-cis-Undecaprenyl phosphate <=> UMP + Undecaprenyl-diphospho-N-acetylmuramoyl-L-alanyl-D-glutamyl-meso-2,6-diaminopimeloyl-D-alanyl-D-alanine (R05630, EC 2.7.8.13). Catalysed by phospho-N-acetylmuramoyl-pentapeptide-transferase: mraY.
  Undecaprenyl-diphospho-N-acetylmuramoyl-L-alanyl-D-glutamyl-meso-2,6-diaminopimeloyl-D-alanyl-D-alanine => Undecaprenyl-diphospho-N-acetylmuramoyl-(N-acetylglucosamine)-L-alanyl-D-glutamyl-meso-2,6-diaminopimeloyl-D-alanyl-D-alanine. Undecaprenyl-diphospho-N-acetylmuramoyl-L-alanyl-D-glutamyl-meso-2,6-diaminopimeloyl-D-alanyl-D-alanine + UDP-N-acetyl-alpha-D-glucosamine <=> Undecaprenyl-diphospho-N-acetylmuramoyl-(N-acetylglucosamine)-L-alanyl-D-glutamyl-meso-2,6-diaminopimeloyl-D-alanyl-D-alanine + UDP (R05032, EC 2.4.1.227). Catalysed by UDP-N-acetylglucosamine--N-acetylmuramyl-(pentapeptide) pyrophosphoryl-undecaprenol N-acetylglucosamine transferase: murG.
  UDP-N-acetyl-3-(1-carboxyvinyl)-D-glucosamine => UDP-N-acetylmuramate. UDP-N-acetylmuramate + NADP+ <=> UDP-N-acetyl-3-(1-carboxyvinyl)-D-glucosamine + NADPH + H+ (R03192, EC 1.3.1.98). Catalysed by UDP-N-acetylmuramate dehydrogenase: K1T35_03305.
  D-Alanine <=> D-Alanyl-D-alanine. ATP + 2 D-Alanine <=> ADP + Orthophosphate + D-Alanyl-D-alanine (R01150, EC 6.3.2.4). Catalysed by D-alanine-D-alanine ligase: K1T35_08865, K1T35_32505, K1T35_47335.
  trans,trans-Farnesyl diphosphate => di-trans,poly-cis-Undecaprenyl diphosphate. trans,trans-Farnesyl diphosphate + 8 Isopentenyl diphosphate <=> di-trans,poly-cis-Undecaprenyl diphosphate + 8 Diphosphate (R06447, EC 2.5.1.31). Catalysed by undecaprenyl diphosphate synthase: K1T35_12895.
  di-trans,poly-cis-Undecaprenyl diphosphate => di-trans,poly-cis-Undecaprenyl phosphate. di-trans,poly-cis-Undecaprenyl diphosphate + H2O <=> di-trans,poly-cis-Undecaprenyl phosphate + Orthophosphate (R05627, EC 3.6.1.27). Catalysed by undecaprenyl-diphosphatase: K1T35_33995.

## Other genes on the map
  K1T35_30310: penicillin-binding protein 2 [K03587; EC 3.4.16.4]
  K1T35_00165: FtsW/RodA/SpoVE family cell cycle protein [K03588; EC 2.4.99.28]
  ftsW (K1T35_30285): (GenBank) putative lipid II flippase FtsW [K03588; EC 2.4.99.28]
  K1T35_42480: serine hydrolase [K07258; EC 3.4.16.4]
  dacB (K1T35_45710): (GenBank) D-alanyl-D-alanine carboxypeptidase/D-alanyl-D-alanine-endopeptidase [K07259; EC 3.4.16.4, 3.4.21.-]
  K1T35_18760: M15 family metallopeptidase [K07260; EC 3.4.17.14]
  K1T35_29175: D-alanyl-D-alanine carboxypeptidase family protein [K07260; EC 3.4.17.14]
